One subsystem of AGORA2 Agrobacterium tumefaciens CCNWGS0286, a genome-scale metabolic model of Agrobacterium tumefaciens CCNWGS0286, version 2.01: 6 reactions and 12 genes.

reaction | equation | compartment | EC | gene rule | PMID
Adenosine phosphosulfate reductase (Menaquinol) | Menaquinol 8 + Phosphoadenosine phosphosulfate => 2 H+ + Menaquinone 8 + adenosine 3,5-bismonophosphate(4-) + Sulfite | cytosol | 1.8.4.8 | 1082932.3.4214_12.peg | -
sulfite reductase (NADPH2) | 5 H+ + 3 NADPH + Sulfite => 3 H2O + Hydrogen sulfide + 3 NADP+ | cytosol | 1.8.1.2 | 1082932.3.3291_15.peg or 1082932.3.391_14.peg | -
Sulfate adenyltransferase | ATP + GTP + H2O + sulfate => 5-adenylyl sulfate(2-) + GDP + phosphate + Diphosphate | cytosol | 2.7.7.4 | ATCR1_RS20740 and ATCR1_RS20735 | -
FMN-dependent monooxygenase taurine | Reduced FMN + O2 + Taurine => Aminoacetaldehyde + FMN + H2O + H+ + Sulfite | cytosol | - | ATCR1_RS15205 or ATCR1_RS07735 or ATCR1_RS15230 or ATCR1_RS14055 | -
AMP,sulfite:thioredoxin-disulfide oxidoreductase(adenosine-5-phosphosulfate-forming) | H2O + Phosphoadenosine phosphosulfate + Reduced thioredoxin => AMP + 2 H+ + phosphate + Sulfite + Oxidized thioredoxin | cytosol | 1.8.4.10 | ATCR1_RS20730 and ATCR1_RS20730 | -
Thioredoxin reductase (EC 1.8.1.9) | H+ + NADPH + Oxidized thioredoxin <=> NADP+ + Reduced thioredoxin | cytosol | 1.8.1.9 | ATCR1_RS16630 or ATCR1_RS06460 | -

Subsystem: Sulfur metabolism